Inorganic Ion Transport and Metabolism in Campylobacter ureolyticus RIGS 9880
Subsystem of EMBL GEMs Campylobacter ureolyticus RIGS 9880, a genome-scale metabolic model of Campylobacter ureolyticus RIGS 9880. It holds 25 reactions and 18 genes.
The model file names no subsystems; reactions are grouped by the subsystem or pathway that their identifiers have in BiGG, VMH, KEGG or MetaCyc, so a group may be only a fragment of its pathway.

reaction | equation | compartment | EC | gene rule | PMID
Calcium / sodium antiporter (1:1) | Calcium [cytosol] + Sodium [periplasm] ⇌ Sodium [cytosol] + Calcium [periplasm] | several | - | - | -
Chloride transport out via proton antiport (2:1) (periplasm) | H+ [cytosol] + 2 Chloride [periplasm] → 2 Chloride [cytosol] + H+ [periplasm] | several | - | - | -
Cobalt (Co+2) transport out via proton antiport (periplasm) | Co2+ [cytosol] + H+ [periplasm] → H+ [cytosol] + Co2+ [periplasm] | several | - | WP_050335280.1 | -
Iron (III) transport via ABC system (periplasm to cytoplasm) | ATP [cytosol] + H2O [cytosol] + Fe3+ [periplasm] → ADP [cytosol] + Fe3+ [cytosol] + H+ [cytosol] + Phosphate [cytosol] | several | 3.6.3.30 | WP_050333488.1 and WP_050334393.1 and WP_050334395.1 | -
Fe-enterobactin transport via ABC system (periplasm) | ATP [cytosol] + H2O [cytosol] + Fe-enterobactin [periplasm] → ADP [cytosol] + Fe-enterobactin [cytosol] + H+ [cytosol] + Phosphate [cytosol] | several | 3.6.3.34 | - | -
Fe-enterobactin reduction (Fe(III)-unloading) | FADH2 + 2 Fe-enterobactin → 2 Enterochelin + FAD + 2 Fe2+ + 2 H+ | cytosol | - | - | -
Iron (Fe+2) transport out via proton antiport (periplasm) | Fe2+ [cytosol] + H+ [periplasm] → H+ [cytosol] + Fe2+ [periplasm] | several | - | WP_050335280.1 | -
Iron (II) transport via ABC system (periplasm) | ATP [cytosol] + H2O [cytosol] + Fe2+ [periplasm] → ADP [cytosol] + Fe2+ [cytosol] + H+ [cytosol] + Phosphate [cytosol] | several | - | WP_050334175.1 or WP_050335747.1 | -
Enterochelin transport (secretion periplasm) | Enterochelin [periplasm] + H+ [periplasm] → H+ [cytosol] + Enterochelin [extracellular space] | several | - | WP_050335267.1 | -
Potassium transport in via proton symport (periplasm) | H+ [periplasm] + Potassium [periplasm] → H+ [cytosol] + Potassium [cytosol] | several | - | - | -
Magnesium (Mg+2) ABC transporter (ubtake, periplasm) | ATP [cytosol] + H2O [cytosol] + Magnesium [periplasm] → ADP [cytosol] + H+ [cytosol] + Magnesium [cytosol] + Phosphate [cytosol] | several | 3.6.3.2 | WP_050335313.1 | -
Manganese (Mn+2) transport out via proton antiport (periplasm) | Mn2+ [cytosol] + H+ [periplasm] → H+ [cytosol] + Mn2+ [periplasm] | several | - | WP_050335280.1 | -
Nitrious oxide transport (diffusion) | Nitrous oxide [periplasm] ⇌ Nitrous oxide [cytosol] | several | - | none (spontaneous) | -
Sodium proton antiporter (H:NA is 2) (periplasm) | Sodium [cytosol] + 2 H+ [periplasm] → 2 H+ [cytosol] + Sodium [periplasm] | several | - | WP_050335628.1 or WP_050335768.1 | -
Ammonia reversible transport (periplasm) | Ammonium [periplasm] ⇌ Ammonium [cytosol] | several | - | none (spontaneous) | -
Nickle (Ni+2) transport out via proton antiport (periplasm) | Nickel [cytosol] + H+ [periplasm] → H+ [cytosol] + Nickel [periplasm] | several | - | WP_050335280.1 | -
Phosphate transport via ABC system (uptake, periplasm) | ATP [cytosol] + H2O [cytosol] + Phosphate [periplasm] → ADP [cytosol] + H+ [cytosol] + 2 Phosphate [cytosol] | several | 3.6.3.27 | pstB and WP_050335264.1 and WP_050335266.1 and WP_050335267.1 | -
Sulfate transport in via proton symport (periplasm to cytoplasm) | H+ [periplasm] + Sulfate [periplasm] → H+ [cytosol] + Sulfate [cytosol] | several | - | - | -
Cadmium (Cd+2) transport out via proton antiport (periplasm) | Cadmium [cytosol] + H+ [periplasm] → H+ [cytosol] + Cadmium [periplasm] | several | - | WP_050335280.1 | -
Cadmium (+2) transport in via permease (no H+) | Cadmium [periplasm] → Cadmium [cytosol] | several | - | - | -
Copper (Cu+2) ABC transporter (periplasm) | ATP [cytosol] + Cu2+ [cytosol] + H2O [cytosol] → ADP [cytosol] + H+ [cytosol] + Phosphate [cytosol] + Cu2+ [periplasm] | several | 3.6.3.4 | WP_050333451.1 | -
Copper transport in via permease (no H+) | Cu2+ [periplasm] → Cu2+ [cytosol] | several | - | - | -
Zinc (Zn+2) ABC transporter, efflux (periplasm) | ATP [cytosol] + H2O [cytosol] + Zinc [cytosol] → ADP [cytosol] + H+ [cytosol] + Phosphate [cytosol] + Zinc [periplasm] | several | 3.6.3.5 | WP_050333942.1 | -
Zinc (Zn+2) transport via ABC system (periplasm) | ATP [cytosol] + H2O [cytosol] + Zinc [periplasm] → ADP [cytosol] + H+ [cytosol] + Phosphate [cytosol] + Zinc [cytosol] | several | 3.6.3.5 | WP_050333322.1 and WP_050333325.1 and WP_050333327.1 | -
Zinc (Zn+2) transport out via proton antiport (periplasm) | Zinc [cytosol] + H+ [periplasm] → H+ [cytosol] + Zinc [periplasm] | several | - | WP_050335280.1 | -